A KEGG organism pathway
Organism: Halomonas sp. FeN2 (Prokaryotes > Bacteria > other Gammaproteobacteria > Halomonas)
The steps and any description are KEGG's general ones. This genome's genes are matched to them by orthology.
Only part of this genome's gene assignments is listed here.

[Reactions]
- 1D-myo-Inositol 3-phosphate => myo-Inositol. 1D-myo-Inositol 3-phosphate + H2O <=> myo-Inositol + Orthophosphate (R01187, EC 3.1.3.25). Catalysed by myo-inositol-1(or 4)-monophosphatase: KF947_01480, KF947_14955, KF947_16315.
- Inositol 1-phosphate => myo-Inositol. Inositol 1-phosphate + H2O <=> myo-Inositol + Orthophosphate (R01185, EC 3.1.3.25). Catalysed by myo-inositol-1(or 4)-monophosphatase: KF947_01480, KF947_14955, KF947_16315.
- myo-Inositol <=> 2,4,6/3,5-Pentahydroxycyclohexanone. myo-Inositol + NAD+ <=> 2,4,6/3,5-Pentahydroxycyclohexanone + NADH + H+ (R01183, EC 1.1.1.18). Catalysed by myo-inositol 2-dehydrogenase / D-chiro-inositol 1-dehydrogenase: iolG (KF947_08685).
- 2,4,6/3,5-Pentahydroxycyclohexanone <=> 3D-3,5/4-Trihydroxycyclohexane-1,2-dione. 2,4,6/3,5-Pentahydroxycyclohexanone <=> 3D-3,5/4-Trihydroxycyclohexane-1,2-dione + H2O (R02782, EC 4.2.1.44). Catalysed by inosose dehydratase: iolE (KF947_08645).
- 3D-3,5/4-Trihydroxycyclohexane-1,2-dione => 5-Deoxy-D-glucuronate. 3D-3,5/4-Trihydroxycyclohexane-1,2-dione + H2O <=> 5-Deoxy-D-glucuronate (R08603, EC 3.7.1.22). Catalysed by 3D-(3,5/4)-trihydroxycyclohexane-1,2-dione acylhydrolase (decyclizing): iolD (KF947_08650).
- 5-Deoxy-D-glucuronate <=> 2-Deoxy-5-keto-D-gluconic acid (R08503, EC 5.3.1.30). Catalysed by 5-deoxy-glucuronate isomerase: iolB (KF947_08690).
- 2-Deoxy-5-keto-D-gluconic acid => 2-Deoxy-5-keto-D-gluconic acid 6-phosphate. 2-Deoxy-5-keto-D-gluconic acid + ATP <=> 2-Deoxy-5-keto-D-gluconic acid 6-phosphate + ADP (R05661, EC 2.7.1.92). Catalysed by 5-dehydro-2-deoxygluconokinase: iolC (KF947_08655).
- 3-Oxopropanoate => Acetyl-CoA. 3-Oxopropanoate + CoA + NAD+ <=> Acetyl-CoA + CO2 + NADH + H+ (R00705, EC 1.2.1.18, 1.2.1.27). Catalysed by malonate-semialdehyde dehydrogenase (acetylating) / methylmalonate-semialdehyde dehydrogenase: KF947_04575, KF947_04890, KF947_08100, KF947_08640.
- 3-Oxopropanoate => Acetyl-CoA. 3-Oxopropanoate + CoA + NADP+ <=> Acetyl-CoA + CO2 + NADPH + H+ (R00706, EC 1.2.1.18). Catalysed by malonate-semialdehyde dehydrogenase (acetylating) / methylmalonate-semialdehyde dehydrogenase: KF947_04575, KF947_04890, KF947_08100, KF947_08640.
- Glycerone phosphate => D-Glyceraldehyde 3-phosphate. D-Glyceraldehyde 3-phosphate <=> Glycerone phosphate (R01015, EC 5.3.1.1). Catalysed by triosephosphate isomerase (TIM): tpiA (KF947_13295).
- myo-Inositol 4-phosphate => myo-Inositol. myo-Inositol 4-phosphate + H2O <=> myo-Inositol + Orthophosphate (R01186, EC 3.1.3.25). Catalysed by myo-inositol-1(or 4)-monophosphatase: KF947_01480, KF947_14955, KF947_16315.
- 1D-chiro-Inositol <=> 1-Keto-D-chiro-inositol. 1D-chiro-Inositol + NAD+ <=> 1-Keto-D-chiro-inositol + NADH + H+ (R09951, EC 1.1.1.369). Catalysed by myo-inositol 2-dehydrogenase / D-chiro-inositol 1-dehydrogenase: iolG.

Name of this pathway: Inositol phosphate metabolism - Halomonas sp. FeN2
KEGG pathway hafn00562
Class: Metabolism > Carbohydrate metabolism
